Pentose phosphate pathway in an organism or community that the file does not name
Subsystem of bin22.mdl (vicru93/Community-scale-metabolic-modelling-in-AD), a genome-scale metabolic model of an organism or community that the file does not name. It holds 9 reactions and 35 genes.
The model file names no subsystems; reactions are grouped by the subsystem or pathway that their identifiers have in BiGG, VMH, KEGG or MetaCyc, so a group may be only a fragment of its pathway.

reaction | equation | compartment | EC | gene rule | PMID
rxn03884_c0: 2-dehydro-3-deoxy-D-gluconate-6-phosphate D-glyceraldehyde-3-phosphate-lyase | 2-Keto-3-deoxy-6-phosphogluconate -> Pyruvate + Glyceraldehyde3-phosphate | cytosol | 4.1.2.-, 4.1.2.14 | bin22.fa_assembly.RAST.CDS.1037 | -
rxn15750_c0: 2-dehydro-3-deoxy-D-gluconate D-glyceraldehyde-lyase (pyruvate-forming) | 2-keto-3-deoxygluconate <-> Pyruvate + D-Glyceraldehyde | cytosol | 4.1.2.51, 4.1.2.- | bin22.fa_assembly.RAST.CDS.1037 | -
rxn00784_c0: 2-deoxy-D-ribose-5-phosphate acetaldehyde-lyase (D-glyceraldehyde-3-phosphate-forming) | deoxyribose-5-phosphate <-> Acetaldehyde + Glyceraldehyde3-phosphate | cytosol | 4.1.2.4 | bin22.fa_assembly.RAST.CDS.1056 and bin22.fa_assembly.RAST.CDS.1056_mRNA | -
rxn01200_c0: Sedoheptulose-7-phosphate:D-glyceraldehyde-3-phosphate glycolaldehyde transferase | Glyceraldehyde3-phosphate + Sedoheptulose7-phosphate <-> ribose-5-phosphate + D-Xylulose5-phosphate | cytosol | 2.2.1.1 | (bin22.fa_assembly.RAST.CDS.1295_mRNA and bin22.fa_assembly.RAST.CDS.1295) or (bin22.fa_assembly.RAST.CDS.305 and bin22.fa_assembly.RAST.CDS.332 and bin22.fa_assembly.RAST.CDS.332_mRNA and bin22.fa_assembly.RAST.CDS.1164 and bin22.fa_assembly.RAST.CDS.1164_mRNA and bin22.fa_assembly.RAST.CDS.305_mRNA and bin22.fa_assembly.RAST.CDS.782_mRNA and bin22.fa_assembly.RAST.CDS.782) or (bin22.fa_assembly.RAST.CDS.1165 and bin22.fa_assembly.RAST.CDS.306_mRNA and bin22.fa_assembly.RAST.CDS.1401 and bin22.fa_assembly.RAST.CDS.1401_mRNA and bin22.fa_assembly.RAST.CDS.333_mRNA and bin22.fa_assembly.RAST.CDS.783 and bin22.fa_assembly.RAST.CDS.783_mRNA and bin22.fa_assembly.RAST.CDS.1165_mRNA and bin22.fa_assembly.RAST.CDS.306 and bin22.fa_assembly.RAST.CDS.333) | -
rxn00777_c0: D-ribose-5-phosphate aldose-ketose-isomerase | ribose-5-phosphate <-> D-Ribulose5-phosphate | cytosol | 5.3.1.6 | bin22.fa_assembly.RAST.CDS.931 and bin22.fa_assembly.RAST.CDS.931_mRNA | -
rxn00770_c0: ATP:D-ribose-5-phosphate diphosphotransferase | ATP + ribose-5-phosphate <-> AMP + H+ + PRPP | cytosol | 2.7.6.1 | bin22.fa_assembly.RAST.CDS.617_mRNA and bin22.fa_assembly.RAST.CDS.617 and bin22.fa_assembly.RAST.CDS.472 and bin22.fa_assembly.RAST.CDS.472_mRNA | -
rxn00778_c0: D-Ribose 1,5-phosphomutase | Ribose 1-phosphate <-> ribose-5-phosphate | cytosol | 5.4.2.2, 5.4.2.7 | bin22.fa_assembly.RAST.CDS.525 and bin22.fa_assembly.RAST.CDS.525_mRNA | -
rxn08647_c0: ATP:(R)-glycerate 2-phosphotransferase | ATP + Glycerate -> ADP + H+ + 2-Phospho-D-glycerate | cytosol | 2.7.1.-, 2.7.1.31, 2.7.1.165 | bin22.fa_assembly.RAST.CDS.1733_mRNA and bin22.fa_assembly.RAST.CDS.1734 and bin22.fa_assembly.RAST.CDS.1733 and bin22.fa_assembly.RAST.CDS.1734_mRNA | -
rxn01986_c0: 2-Deoxy-D-ribose 1-phosphate 1,5-phosphomutase | deoxyribose-1-phosphate <-> deoxyribose-5-phosphate | cytosol | 5.4.2.7 | bin22.fa_assembly.RAST.CDS.525 and bin22.fa_assembly.RAST.CDS.525_mRNA | -